One subsystem of bg11-EX_photon_e:159.35-EX_no3_e:0.08-no_N_7d_28Context_Model (extrevaro/e-merlin), a genome-scale metabolic model of an organism or community that the file does not name: 5 reactions and 30 genes.
The model file names no subsystems; reactions are grouped by the subsystem or pathway that their identifiers have in BiGG, VMH, KEGG or MetaCyc, so a group may be only a fragment of its pathway.

1. Ammonia ireversible transport (periplasm)
   H+ [periplasm] + Ammonium [periplasm] → H+ [cytosol] + Ammonium [cytosol]
   Genes: SGL_RS03810 or SGL_RS15695 or SGL_RS16895

2. Photon transport ext
   Light [extracellular space] ⇌ Light [periplasm]

3. Photon transport pp
   Light [periplasm] ⇌ Light [cytosol]

4. Active co2 transporter facilitator (tilacoide)
   H2O [cytosol] + 3 H+ [cytosol] + Nicotinamide adenine dinucleotide phosphate - reduced [cytosol] + Plastoquinone [thylakoid lumen] + CO2 [periplasm] → Nicotinamide adenine dinucleotide phosphate [cytosol] + 3 H+ [thylakoid lumen] + Bicarbonate [cytosol] + Plastoquinol [thylakoid lumen]
   Genes: SGL_RS02610 and SGL_RS06280 and SGL_RS06285 and SGL_RS06290 and SGL_RS06295 and SGL_RS08920 and SGL_RS09745 and SGL_RS09755 and SGL_RS09760 and SGL_RS09990 and SGL_RS10725 and SGL_RS10730 and SGL_RS10735 and SGL_RS11490 and SGL_RS15190 and SGL_RS16595 and SGL_RS16985 and SGL_RS16990 and SGL_RS16995 and SGL_RS17000

5. Active co2 transporter facilitator (periplasm)
   H2O [cytosol] + 3 H+ [cytosol] + Nicotinamide adenine dinucleotide phosphate - reduced [cytosol] + Plastoquinone [periplasm] + CO2 [periplasm] → Nicotinamide adenine dinucleotide phosphate [cytosol] + 3 H+ [periplasm] + Bicarbonate [cytosol] + Plastoquinol [periplasm]
   Genes: SGL_RS02610 and SGL_RS03225 and SGL_RS03305 and SGL_RS05355 and SGL_RS05365 and SGL_RS06280 and SGL_RS06285 and SGL_RS06290 and SGL_RS06295 and SGL_RS08920 and SGL_RS09745 and SGL_RS09755 and SGL_RS09760 and SGL_RS09885 and SGL_RS09990 and SGL_RS10725 and SGL_RS10730 and SGL_RS10735 and SGL_RS11490 and SGL_RS12625 and SGL_RS15190 and SGL_RS16590 and SGL_RS16595 and SGL_RS16985 and SGL_RS16990 and SGL_RS16995 and SGL_RS17000

Subsystem: Transport